One subsystem of blankName (QuantitativeBiology/ai-hackathon-humangem), a genome-scale metabolic model of Homo sapiens: 131 reactions and 130 genes.

1. Palmitoyl-CoA:L-serine C-palmitoyltransferase (decarboxylating), EC 2.3.1.50
   H+ + palmitoyl-CoA + serine → 3-dehydrosphinganine + CO2 + CoA  (cytosol)
   Genes: SPTLC1 and SPTLC2 and SPTLC3
   Evidence: PMID 17023427, 9363775, 17331073, 11242114, 10722674, 12704216, 1317856
   Rhea 14761; KEGG R01281; MetaNetX MNXR104347

2. Sphinganine:NADP+ 3-oxidoreductase, EC 1.1.1.102
   3-dehydrosphinganine + H+ + NADPH → NADP+ + sphinganine  (cytosol)
   Genes: KDSR
   Evidence: PMID 15328338, 1317856
   Rhea 22642, 22640; KEGG R02978; MetaNetX MNXR94866

3. ATP:sphinganine 1-phosphotransferase, EC 2.7.1.91
   ATP + sphinganine → ADP + H+ + sphinganine-1-phosphate  (cytosol)
   Genes: SPHK2 or DBP or SPHK1
   Evidence: PMID 10947957, 10751414, 10802064, 11410609, 2061324
   Rhea 15465; KEGG R02976; MetaNetX MNXR104439

4. 3-sn-phosphatidate phosphohydrolase, EC 3.1.3.4
   H2O + sphinganine-1-phosphate → Pi + sphinganine  (cytosol)
   Genes: PLPP1 or LPIN2 or LPIN3 or LPIN1 or PLPP2 or PLPP3
   Evidence: PMID 12411432, 12815058, 7575445
   Rhea 27514; KEGG R06520; MetaNetX MNXR104280

5. MAR00750, EC 2.3.1.24
   sphinganine + acyl-CoA pool → CoA + dihydroceramide pool + H+  (cytosol)
   Genes: CERS4 or CERS5 or CERS2 or CERS3 or CERS6 or CERS1
   Evidence: PMID 16793762, 16100120, 18165233, 1317856, 9655376

6. dihydroceramide,ferrocytochrome b5:oxygen oxidoreductase (C4-hydroxylating), EC 1.14.-.-
   dihydroceramide pool + H+ + NADPH + O2 → H2O + NADP+ + phytoceramide pool  (cytosol)
   Genes: DEGS1 or DEGS2
   Evidence: PMID 15063729
   Rhea 46364; KEGG R06526; MetaNetX MNXR124362

7. Phytoceramide amidohydrolase, EC 3.5.1.23
   H2O + phytoceramide pool → phytosphingosine + fatty acid pool  (cytosol)
   Genes: ACER3 or ASAH1 or ACER1 or ACER2 or ASAH2
   Evidence: PMID 11356846
   KEGG R06528; MetaNetX MNXR110324

8. Sphingosine Kinase 1
   ATP + phytosphingosine → ADP + H+ + Phytosphingosine-1-Phosphate  (cytosol)
   Genes: SPHK1

9. Sphingosine-1-Phosphate Lyase 1 (Phytosphingosine-1-Phosphate, Cytosol)
   Phytosphingosine-1-Phosphate → ethanolamine-phosphate + 2-Hydroxyhexadecanal  (cytosol)

10. Sphinganine-1-phosphate pamlmitaldehyde-lyase, EC 4.1.2.27
   ethanolamine-phosphate + hexadecanal → sphinganine-1-phosphate  (cytosol)
   Genes: SGPL1
   Evidence: PMID 8558101, 11018465, 2061324, 5432798
   Rhea 18593; KEGG R02464; MetaNetX MNXR104365

11. N-acylsphingosine amidohydrolase, EC 3.5.1.23
   dihydroceramide pool + H2O ⇌ sphinganine + fatty acid pool  (cytosol)
   Genes: ACER3 or ASAH1 or ACER1 or ACER2 or ASAH2
   Evidence: PMID 12133002, 4475632, 5810070
   KEGG R06518

12. MAR00754, EC 1.14.-.-
   dihydroceramide pool + H+ + NADPH + O2 → ceramide pool + 2 H2O + NADP+  (cytosol)
   Genes: DEGS1 or DEGS2
   Evidence: PMID 11937514, 9188692, 16137923, 9312549, 9677340, 8449895, 10880336, 10722759, 11937514, 8449895, 11937514, 10722759, 11937514, 8449895, 10880336, 10722759, 10880336
   MetaNetX MNXR103716

13. ceramide:phosphatidylcholine cholinephosphotransferase, EC 2.7.8.27
   ceramide pool + PC-LD pool → 1,2-diacylglycerol-LD-PC pool + SM pool  (cytosol)
   Genes: SGMS2 or SGMS1
   Evidence: PMID 17449912, 14685263, 19233134, 4339164, 4817756, 17982138
   Rhea 18765; KEGG R08969; MetaNetX MNXR124952

14. Sphingomyelin cholinephosphohydrolase, EC 3.1.4.12
   H2O + SM pool → ceramide pool + H+ + phosphocholine  (cytosol)
   Genes: SMPD3 or SMPD2 or SMPD4 or SMPD1 or ENPP7
   Evidence: PMID 10823942, 12885774, 37279
   Rhea 19253; KEGG R02541; MetaNetX MNXR124176

15. acyl-CoA:sphingosine N-acyltransferase, EC 2.3.1.24
   ceramide pool + CoA + H+ → sphingosine + acyl-CoA pool  (cytosol)
   Genes: CERS4 or CERS5 or CERS2 or CERS3 or CERS6 or CERS1
   Evidence: PMID 17713573, 1317856, 9655376
   Rhea 23768; KEGG R01496

16. ATP:sphingosine 1-phosphotransferase, EC 2.7.1.91
   ATP + sphingosine → ADP + H+ + sphingosine-1-phosphate  (cytosol)
   Genes: SPHK2 or DBP or SPHK1
   Evidence: PMID 10947957, 10751414, 10802064, 11410609, 2061324
   Rhea 35847; KEGG R01926; MetaNetX MNXR104485, MNXR107234

17. 3-sn-phosphatidate phosphohydrolase, EC 3.1.3.4
   H2O + sphingosine-1-phosphate → Pi + sphingosine  (cytosol)
   Genes: PLPP1 or LPIN2 or LPIN3 or LPIN1 or PLPP2 or PLPP3
   Evidence: PMID 9705349
   Rhea 27518; KEGG R06521; MetaNetX MNXR124367

18. sphingosine-1-phosphate palmitaldehyde-lyase (phosphoethanolamine-forming), EC 4.1.2.27
   sphingosine-1-phosphate → ethanolamine-phosphate + hexadecenal  (cytosol)
   Genes: SGPL1
   Evidence: PMID 18558101, 11018465, 2061324, 5432798
   KEGG R06516; MetaNetX MNXR104367, MNXR110314

19. hexadecanal:NADP+ delta2-oxidoreductase, EC 1.3.1.27
   H+ + hexadecenal + NADPH → hexadecanal + NADP+  (cytosol)
   Rhea 12444; KEGG R02463; MetaNetX MNXR105474, MNXR107525

20. ATP:ceramide 1-phosphotransferase, EC 2.7.1.138
   ATP + ceramide pool → ADP + ceramide-1P pool + H+  (cytosol)
   Genes: CERK
   Evidence: PMID 11956206
   Rhea 17929; KEGG R01495; MetaNetX MNXR124175

21. 3-sn-phosphatidate phosphohydrolase, EC 3.1.3.4
   ceramide-1P pool + H2O → ceramide pool + Pi  (cytosol)
   Genes: PLPP1 or LPIN2 or PLPPR2 or PLPPR4 or PLPPR3 or LPIN3 or LPIN1 or PLPP2 or PLPP5 or PLPP3 or PLPP4
   Evidence: PMID 8403799
   KEGG R06522

22. UDP-glucose:N-acylsphingosine D-glucosyltransferase, EC 2.4.1.80
   ceramide pool + UDP-glucose → glucosylceramide pool + H+ + UDP  (cytosol)
   Genes: UGCG
   Evidence: PMID 10856719
   Rhea 12088; KEGG R01497

23. D-Glucosyl-N-acylsphingosine glucohydrolase, EC 3.2.1.45
   glucosylceramide pool + H2O → ceramide pool + glucose  (cytosol)
   Genes: GBA2 or GBA1 or GBA3
   Evidence: PMID 12133002, 4475632, 5810070
   Rhea 13269; KEGG R01498; MetaNetX MNXR124211

24. Ceramide Diffusion
   ceramide pool [extracellular] ⇌ ceramide pool [cytosol]

25. MAR08245
   H2O + SM pool → sphingosylphosphorylcholine + fatty acid pool  (cytosol)
   MetaNetX MNXR104486

26. MAR08246, EC 3.1.4.12
   H2O + sphingosylphosphorylcholine → H+ + phosphocholine + sphingosine  (cytosol)
   Genes: SMPD3 or SMPD2 or SMPD4 or SMPD1 or ENPP7
   MetaNetX MNXR104451

27. MAR08219
   dihydroceramide pool + NADP+ → ceramide pool + H+ + NADPH  (cytosol)
   Genes: DEGS1 or DEGS2
   MetaNetX MNXR97396

28. MAR08220
   dihydroceramide pool + FAD → ceramide pool + FADH2  (cytosol)
   Genes: DEGS1 or DEGS2
   MetaNetX MNXR97397

29. MAR03238
   dihydroceramide pool + H+ + NADH + O2 → ceramide pool + 2 H2O + NAD+  (cytosol)
   Evidence: PMID 10722759, 10880336, 11937514, 8449895
   MetaNetX MNXR103716

30. Sphingolipid C-4 Hydroxylase (Des2)
   dihydroceramide pool + H+ + NADPH + O2 → H2O + NADP+ + Phytoceramide  (cytosol)
   Genes: DEGS2

31. MAR00763, EC 2.7.8.3
   CDP-choline + ceramide pool ⇌ CMP + H+ + SM pool  (endoplasmic reticulum)
   Evidence: PMID 10856719, 13610834

32. 3-sn-phosphatidate phosphohydrolase, EC 3.1.3.4
   H2O + sphingosine-1-phosphate → Pi + sphingosine  (extracellular)
   Genes: PLPP1 or PLPP2 or PLPP3
   Evidence: PMID 9705349
   Rhea 27518; KEGG R06521; MetaNetX MNXR124944

33. UDP-alpha-D-galactose:beta-D-glucosyl-(1<->1)-ceramide 4-beta-D-galactosyltransferase, EC 2.4.1.-
   glucosylceramide pool + UDP-galactose → H+ + LacCer pool + UDP  (Golgi apparatus)
   Genes: B3GNT3
   Rhea 31495; KEGG R03354; MetaNetX MNXR96197

34. MAR08148, EC 2.4.1.228
   LacCer pool + UDP-galactose → globotriaosylceramide + H+ + UDP  (Golgi apparatus)
   Genes: A4GALT
   KEGG R05960; MetaNetX MNXR95128

35. MAR08149, EC 2.4.1.79
   globotriaosylceramide + UDP-N-acetyl-D-galactosamine → globoside + H+ + UDP  (Golgi apparatus)
   Genes: B3GALNT1
   KEGG R05962; MetaNetX MNXR96155

36. MAR08150, EC 2.4.1.-
   globoside + UDP-galactose → galactosylgloboside + H+ + UDP  (Golgi apparatus)
   Genes: B3GALT5
   Rhea 41997, 41996; MetaNetX MNXR96165

37. MAR08151, EC 2.4.1.-
   galactosylgloboside + UDP-N-acetylglucosamine → glcnac-gal-globoside + H+ + UDP  (Golgi apparatus)
   Genes: B3GNT3
   MetaNetX MNXR96188

38. MAR08152, EC 2.4.1.-
   glcnac-gal-globoside + UDP-galactose → gal-glcnac-gal-globoside + H+ + UDP  (Golgi apparatus)
   Genes: B3GNT3
   MetaNetX MNXR96190

39. MAR08155, EC 2.4.99.4
   CMP-N-acetylneuraminate + galactosylgloboside → CMP + H+ + sialyl-galactosylgloboside  (Golgi apparatus)
   Genes: ST3GAL1 or ST3GAL4 or ST3GAL2
   MetaNetX MNXR104389

40. MAR08156, EC 2.4.99.-
   CMP-N-acetylneuraminate + sialyl-galactosylgloboside → CMP + H+ + sialyl(1,3)-sialyl(2,6)-galactosylgloboside  (Golgi apparatus)
   Genes: ST6GALNAC2
   MetaNetX MNXR104555

41. MAR08159, EC 2.4.99.-
   CMP-N-acetylneuraminate + sialyl-galactosylgloboside → CMP + H+ + sialyl(2,3)-sialyl(2,6)-galactosylgloboside  (Golgi apparatus)
   Genes: ST6GALNAC2
   MetaNetX MNXR104557

42. MAR08162, EC 2.4.99.8
   CMP-N-acetylneuraminate + sialyl-galactosylgloboside → CMP + disialylgalactosylgloboside + H+  (Golgi apparatus)
   Genes: ST8SIA1
   MetaNetX MNXR104576

43. MAR08221, EC 2.4.1.69
   galactosylgloboside + GDP-L-fucose → fucosyl-galactosylgloboside + GDP + H+  (Golgi apparatus)
   Genes: FUT1 or FUT2
   MetaNetX MNXR99723

44. MAR08194, EC 2.4.1.-
   globoside + N-acetylgalactosamine → beta-GalNAc-globoside + H2O  (Golgi apparatus)
   Genes: B3GNT3
   MetaNetX MNXR96192

45. MAR08198, EC 2.4.1.88
   globoside + UDP-N-acetyl-D-galactosamine → alpha-GalNAc-globoside + H+ + UDP  (Golgi apparatus)
   Genes: GBGT1
   MetaNetX MNXR100058

46. MAR08249, EC 2.4.1.-
   globotriaosylceramide + UDP-galactose → galthcrm heparan sulfate + H+ + UDP  (Golgi apparatus)
   Genes: B3GNT3
   MetaNetX MNXR96185

47. MAR08250, EC 2.4.1.-
   galthcrm heparan sulfate + UDP-galactose → galgalthcrm heparan sulfate + H+ + UDP  (Golgi apparatus)
   Genes: B3GNT3
   MetaNetX MNXR96186

48. MAR08251, EC 2.4.1.-
   galgalthcrm heparan sulfate + UDP-galactose → galgalgalthcrm heparan sulfate + H+ + UDP  (Golgi apparatus)
   Genes: B3GNT3
   MetaNetX MNXR96187

49. MAR08165, EC 2.4.1.92
   LacCer pool + UDP-N-acetyl-D-galactosamine → GA2 + H+ + UDP  (Golgi apparatus)
   Genes: B4GALNT1
   KEGG R05938; MetaNetX MNXR99980

50. MAR08166, EC 2.4.1.62
   GA2 + UDP-galactose → GA1 + H+ + UDP  (Golgi apparatus)
   Genes: B3GALT4
   KEGG R05956; MetaNetX MNXR96157

51. MAR08167, EC 2.4.99.4
   CMP-N-acetylneuraminate + GA1 → CMP + GM1b + H+  (Golgi apparatus)
   Genes: ST3GAL1 or ST3GAL4 or ST3GAL2
   KEGG R05957; MetaNetX MNXR104543

52. MAR08168, EC 2.4.99.-, 2.4.99.7
   CMP-N-acetylneuraminate + GM1b → CMP + GD1alpha + H+  (Golgi apparatus)
   Genes: ST6GALNAC5 or ST6GALNAC4 or ST6GALNAC6 or ST6GALNAC3
   MetaNetX MNXR104571

53. MAR08169, EC 2.4.99.-
   CMP-N-acetylneuraminate + GD1alpha → CMP + GT1aalpha + H+  (Golgi apparatus)
   Genes: ST6GALNAC2
   MetaNetX MNXR104563

54. MAR08170, EC 2.4.99.-
   CMP-N-acetylneuraminate + GT1aalpha → CMP + GQ1balpha + H+  (Golgi apparatus)
   Genes: ST6GALNAC2
   MetaNetX MNXR104565

55. MAR08171, EC 2.4.99.-
   CMP-N-acetylneuraminate + GM1b → CMP + GD1c + H+  (Golgi apparatus)
   Genes: ST8SIA5
   Evidence: PMID 9199191
   KEGG R05958; MetaNetX MNXR104586

56. MAR08172, EC 2.4.99.-
   CMP-N-acetylneuraminate + GA2 → CMP + GM2alpha + H+  (Golgi apparatus)
   Genes: ST6GALNAC2
   MetaNetX MNXR104559

57. MAR08173, EC 2.4.1.-
   GM2alpha + UDP-galactose → GM1alpha + H+ + UDP  (Golgi apparatus)
   Genes: B3GNT3
   MetaNetX MNXR96193

58. MAR08174, EC 2.4.99.-
   CMP-N-acetylneuraminate + GM1alpha → CMP + GD1beta + H+  (Golgi apparatus)
   Genes: ST6GALNAC2
   MetaNetX MNXR104561

59. MAR08184, EC 2.4.99.9
   CMP-N-acetylneuraminate + LacCer pool → CMP + GM3 + H+  (Golgi apparatus)
   Genes: ST3GAL5
   KEGG R05937; MetaNetX MNXR104391

60. MAR08179
   CMP-N-acetylneuraminate + GM3 → CMP + GD3 + H+  (Golgi apparatus)
   Genes: ST8SIA1
   KEGG R05940; MetaNetX MNXR104578

61. MAR08180, EC 2.4.99.-
   CMP-N-acetylneuraminate + GD3 → CMP + GT3 + H+  (Golgi apparatus)
   Genes: ST8SIA5
   Evidence: PMID 9199191
   KEGG R05947; MetaNetX MNXR104580

62. MAR08192, EC 2.4.1.92
   GT3 + UDP-N-acetyl-D-galactosamine → GT2 + H+ + UDP  (Golgi apparatus)
   Genes: B4GALNT1
   KEGG R05952; MetaNetX MNXR99995

63. MAR08187, EC 2.4.1.62
   GT2 + UDP-galactose → GT1c + H+ + UDP  (Golgi apparatus)
   Genes: B3GALT4
   KEGG R05953; MetaNetX MNXR96163

64. MAR08176, EC 2.4.99.-
   CMP-N-acetylneuraminate + GT1c → CMP + GQ1c + H+  (Golgi apparatus)
   Genes: ST6GALNAC2
   KEGG R05954; MetaNetX MNXR104567

65. MAR08177, EC 2.4.99.-
   CMP-N-acetylneuraminate + GQ1c → CMP + GP1c + H+  (Golgi apparatus)
   Genes: ST8SIA5
   Evidence: PMID 1606358
   MetaNetX MNXR104569

66. MAR08183, EC 2.4.99.-
   CMP-N-acetylneuraminate + GQ1c → CMP + GP1calpha + H+  (Golgi apparatus)
   Genes: ST8SIA5
   MetaNetX MNXR104588

67. MAR08228
   acetyl-CoA + GT3 → 9-O-acetylated-GT3 + CoA  (Golgi apparatus)
   Genes: SLC33A1
   MetaNetX MNXR99623

68. MAR08191, EC 2.4.1.92
   GD3 + UDP-N-acetyl-D-galactosamine → GD2 + H+ + UDP  (Golgi apparatus)
   Genes: B4GALNT1
   KEGG R05946; MetaNetX MNXR99985

69. MAR08186, EC 2.4.1.62
   GD2 + UDP-galactose → GD1b + H+ + UDP  (Golgi apparatus)
   Genes: B3GALT4
   KEGG R05948; MetaNetX MNXR96161

70. MAR08189, EC 2.4.99.4
   CMP-N-acetylneuraminate + GD1b → CMP + GT1b + H+  (Golgi apparatus)
   Genes: ST3GAL1 or ST3GAL4 or ST3GAL2
   KEGG R05949; MetaNetX MNXR104547

71. MAR08178, EC 2.4.99.-
   CMP-N-acetylneuraminate + GT1b → CMP + GQ1balpha + H+  (Golgi apparatus)
   Genes: ST6GALNAC6
   KEGG R05951; MetaNetX MNXR104574

72. MAR08181, EC 2.4.99.-
   CMP-N-acetylneuraminate + GT1b → CMP + GQ1b + H+  (Golgi apparatus)
   Genes: ST8SIA5
   Evidence: PMID 9199191
   KEGG R05950; MetaNetX MNXR104582

73. MAR08226
   acetyl-CoA + GD3 → 9-O-acetylated-GD3 + CoA  (Golgi apparatus)
   Genes: SLC33A1
   MetaNetX MNXR100038

74. MAR08190, EC 2.4.1.92
   GM3 + UDP-N-acetyl-D-galactosamine → GM2 + H+ + UDP  (Golgi apparatus)
   Genes: B4GALNT1
   KEGG R05939; MetaNetX MNXR99982

75. MAR08185, EC 2.4.1.62
   GM2 + UDP-galactose → GM1 + H+ + UDP  (Golgi apparatus)
   Genes: B3GALT4
   KEGG R05941; MetaNetX MNXR96159

76. MAR08188, EC 2.4.99.4
   CMP-N-acetylneuraminate + GM1 → CMP + GD1a + H+  (Golgi apparatus)
   Genes: ST3GAL1 or ST3GAL4 or ST3GAL2
   KEGG R05942; MetaNetX MNXR104545

77. MAR08175, EC 2.4.99.-
   CMP-N-acetylneuraminate + GD1a → CMP + GT1aalpha + H+  (Golgi apparatus)
   Genes: ST6GALNAC6
   KEGG R05945; MetaNetX MNXR104573

78. MAR08182, EC 2.4.99.-
   CMP-N-acetylneuraminate + GD1a → CMP + GT1a + H+  (Golgi apparatus)
   Genes: ST8SIA5
   Evidence: PMID 9199191
   KEGG R05943; MetaNetX MNXR104584

79. MAR08197
   beta-GalNAc-globoside + H+ + UDP → globoside + UDP-N-acetyl-D-galactosamine  (lysosome)
   MetaNetX MNXR101901

80. MAR08201, EC 3.2.1.49
   alpha-GalNAc-globoside + H+ + UDP → globoside + UDP-N-acetyl-D-galactosamine  (lysosome)
   Genes: NAGA
   MetaNetX MNXR100055

81. beta-D-Galactosyl-1,4-beta-D-glucosylceramide galactohydrolase, EC 3.2.1.23
   H2O + LacCer pool → galactose + glucosylceramide pool  (lysosome)
   Genes: LCT and GLB1L and GLB1 and TMPPE
   KEGG R03355; MetaNetX MNXR124161

82. MAR08206, EC 2.8.2.11
   D-galactosyl-N-acylsphingosine + PAPS → H+ + PAP + sulfatide galactocerebroside  (Golgi apparatus)
   Genes: GAL3ST1
   MetaNetX MNXR99929

83. MAR08209
   H2O + sulfatide galactocerebroside → D-galactosyl-N-acylsphingosine + H+ + sulfate  (lysosome)
   Genes: ARSA
   MetaNetX MNXR95959

84. D-galactosyl-N-acylsphingosine galactohydrolase, EC 3.2.1.46
   D-galactosyl-N-acylsphingosine + H2O → ceramide pool + galactose  (lysosome)
   Genes: GALC
   Rhea 14297; KEGG R03617; MetaNetX MNXR99966

85. N-Acylsphingosine amidohydrolase
   ceramide pool + H2O → sphingosine + fatty acid pool  (lysosome)
   Genes: ASAH1
   KEGG R01494; MetaNetX MNXR96040

86. 3'-Phosphoadenylylsulfate:digalactosylceramide 3'-sulfotransferase, EC 2.8.2.11
   digalactosylceramide + PAPS → digalactosylceramidesulfate + H+ + PAP  (Golgi apparatus)
   Genes: GAL3ST1
   KEGG R05105; MetaNetX MNXR99929

87. Digalactosylceramide galactohydrolase, EC 3.2.1.22
   digalactosylceramide + H2O → D-galactosyl-N-acylsphingosine + galactose  (lysosome)
   Genes: GLA
   KEGG R04019; MetaNetX MNXR100150

88. MAR08224
   acetyl-CoA + GD3 → 9-O-acetylated-GD3 + CoA  (cytosol)
   Genes: SLC33A1
   MetaNetX MNXR100038

89. MAR08227
   acetyl-CoA + GT3 → 9-O-acetylated-GT3 + CoA  (cytosol)
   Genes: SLC33A1
   MetaNetX MNXR100040

90. 3-sn-phosphatidate phosphohydrolase, EC 3.1.3.-
   H2O + sphinganine-1-phosphate → Pi + sphinganine  (endoplasmic reticulum)
   Genes: SGPP1
   Rhea 27514; KEGG R06520; MetaNetX MNXR104280

91. 3-sn-phosphatidate phosphohydrolase, EC 3.1.3.-
   H2O + sphingosine-1-phosphate → Pi + sphingosine  (endoplasmic reticulum)
   Genes: SGPP1
   Rhea 27518; KEGG R06521; MetaNetX MNXR104282

92. Sphinganine-1-phosphate pamlmitaldehyde-lyase, EC 4.1.2.27
   sphinganine-1-phosphate → ethanolamine-phosphate + hexadecanal  (endoplasmic reticulum)
   Genes: SGPL1
   Rhea 18593; KEGG R02464; MetaNetX MNXR104365

93. MAR08238, EC 4.1.2.27
   H2O + sphingosine-1-phosphate → ethanolamine-phosphate + H+ + palmitate  (endoplasmic reticulum)
   Genes: SGPL1
   MetaNetX MNXR104366

94. UDP-glucose:N-acylsphingosine D-glucosyltransferase, EC 2.4.1.80
   ceramide pool + UDP-glucose → glucosylceramide pool + H+ + UDP  (endoplasmic reticulum)
   Genes: UGCG
   Rhea 12088; KEGG R01497; MetaNetX MNXR105082

95. UDP-alpha-D-galactose:beta-D-glucosyl-(1<->1)-ceramide 4-beta-D-galactosyltransferase, EC 2.4.1.-
   glucosylceramide pool + UDP-galactose → H+ + LacCer pool + UDP  (endoplasmic reticulum)
   Genes: GLT8D1 or B4GALT7 or PIGV or PIGB or POMGNT1 or B4GALT1 or UGGT2 or GALNT7 or B4GALT2 or A4GNT or B4GALT6 or PIGZ or GLT8D2 or B4GALT4 or GCNT7 or STT3A or UGGT1 or B4GALNT3 or PIGM or OGT or GBGT1 or B3GNT7 or B4GALT5 or B4GALT3 or B3GALT2 or B3GALNT2 or STT3B or B4GALNT2 or MGAT5B or B3GNT2 or B3GALT1 or FUT9 or POFUT3 or QTGAL or B3GNT4 or B3GNT5 or B3GNT8 or B3GNT3 or FUT7 or B4GALNT4 or B3GALT5 or B3GLCT or FUT4 or POFUT4 or B3GNT6 or GLT6D1 or B3GNT9 or ALG1L2
   Evidence: PMID 10856719
   Rhea 31495; KEGG R03354

96. Beta-1, 4 N-Acetylgalactosaminyltransferase, EC 2.4.1.92
   UDP-N-acetyl-D-galactosamine + Galactosyl Glucosyl Ceramide → GA2 + H+ + UDP  (Golgi apparatus)
   Genes: B4GALNT1
   Evidence: PMID 1601877, 8702839
   MetaNetX MNXR99976

97. Beta-Galactosidase, Lysosomal
   H2O + Ganglioside Gm1 → galactose + GM2  (lysosome)
   Genes: CTSA or GALNS or GLB1 or GM2A or PSAP or NEU1

98. Hexosaminidase A, Lysosomal
   GM2 + H2O → GM3 + N-acetylgalactosamine  (lysosome)
   Genes: HEXB and GM2A and HEXA

99. Sialidase, Lysosomal (Neu1)
   GM3 + H2O → N-acetylneuraminate + Galactosyl Glucosyl Ceramide  (lysosome)
   Genes: CTSA and GALNS and GLB1 and NEU1

100. Beta-Galactosidase, Lysosomal
   H2O + GA1 → galactose + GA2  (lysosome)
   Genes: CTSA or GALNS or GLB1 or GM2A or PSAP or NEU1

101. Hexosaminidase A;Lysosomal Or Hexosaminidase B;Lysosomal
   H2O + GA2 → N-acetylgalactosamine + Galactosyl Glucosyl Ceramide  (lysosome)
   Genes: (HEXB and GM2A and HEXA) or (HEXB and GM2A)

102. Beta-Galactosidase, Lysosomal
   H2O + GD1b → galactose + GD2  (lysosome)
   Genes: GLB1

103. Hexosaminidase A, Lysosomal
   H2O + GD2 → N-acetylgalactosamine + GD3  (lysosome)
   Genes: HEXB and HEXA

104. Beta-Galactosidase Lysosomal
   H2O + GM1alpha → galactose + GM2alpha  (lysosome)
   Genes: GLB1

105. Alpha-Galactosidase, Lysosomal
   globotriaosylceramide + H2O → galactose + Galactosyl Glucosyl Ceramide  (lysosome)
   Genes: GLA and PSAP

106. Sialidase, Cytosol (Neu2)
   GD1a + H2O → N-acetylneuraminate + Ganglioside Gm1  (cytosol)
   Genes: NEU2

107. Sialidase, Cytosol (Neu2)
   H2O + Ganglioside Gm1 → GA1 + N-acetylneuraminate  (cytosol)
   Genes: NEU2

108. Sialidase, Cytosol (Neu2)
   GD1b + H2O → N-acetylneuraminate + Ganglioside Gm1  (cytosol)
   Genes: NEU2

109. Sialidase, Plasma Membrane (Neu3)
   GD1c + H2O → N-acetylneuraminate + GM1b  (extracellular)

110. Sialidase, Plasma Membrane (Neu3)
   H2O + GM1b → N-acetylneuraminate + GA1  (extracellular)
   Genes: NEU3

111. Sialidase, Plasma Membrane (Neu3)
   H2O + GD1a → N-acetylneuraminate + Ganglioside Gm1  (extracellular)
   Genes: NEU3

112. Sialidase, Plasma Membrane (Neu3)
   GQ1b + H2O → N-acetylneuraminate + GT1b  (extracellular)
   Genes: NEU3

113. Sialidase, Plasma Membrane (Neu3)
   H2O + GT1b → N-acetylneuraminate + GD1b  (extracellular)
   Genes: NEU3

114. Sialidase, Plasma Membrane (Neu3)
   H2O + GD1b → N-acetylneuraminate + Ganglioside Gm1  (extracellular)
   Genes: NEU3

115. Sialidase, Plasma Membrane (Neu3)
   H2O + GD2 → GM2 + N-acetylneuraminate  (extracellular)
   Genes: NEU3

116. Hexosaminidase A, Plasma Membrane
   H2O + GM2 → N-acetylgalactosamine + GM3  (extracellular)
   Genes: HEXB and GM2A and HEXA

117. Sialidase, Plasma Membrane (Neu3)
   H2O + GM3 → N-acetylneuraminate + Galactosyl Glucosyl Ceramide  (extracellular)
   Genes: NEU3

118. Beta-Galactosidase, Plasma Membrane
   H2O + Galactosyl Glucosyl Ceramide → galactose + glucosylceramide pool  (extracellular)
   Genes: GLB1

119. MAR00766, EC 3.2.1.23
   galactose + glucosylceramide pool → H2O + LacCer pool  (extracellular)
   Genes: LCT or GLB1L or GLB1
   Evidence: PMID 12133002, 4475632, 5810070

120. Beta-Glucosidase, Plasma Membrane (Gba2)
   glucosylceramide pool + H2O → glucose + ceramide pool  (extracellular)
   Genes: GBA2

121. Sphingomyelin Synthase 2
   PC-LD pool + ceramide pool → SM pool + 1,2-diacylglycerol-LD-PC pool  (extracellular)
   Genes: SGMS2

122. Alpha-N-Acetylneuraminate Alpha-2, 8-Sialyltransferase
   GM3 + CMP-N-acetylneuraminate → CMP + H+ + GD3  (extracellular)
   Genes: ST8SIA4

123. Sialidase, Plasma Membrane (Neu3)
   H2O + GD3 → N-acetylneuraminate + GM3  (extracellular)
   Genes: NEU3

124. Sialidase, Nucleus (Neu3 Or Neu1)
   H2O + GD1a → N-acetylneuraminate + Ganglioside Gm1  (nucleus)
   Genes: NEU3 or NEU1

125. Sphingosine Kinase 2
   ATP + sphingosine → ADP + H+ + sphingosine-1-phosphate  (nucleus)
   Genes: SPHK2

126. Sphingosine Kinase 2
   ATP + sphinganine → ADP + H+ + sphinganine-1-phosphate  (nucleus)
   Genes: SPHK2

127. acyl-CoA:sphingosine N-acyltransferase, EC 3.5.1.23
   ceramide pool + CoA + H+ → sphingosine + acyl-CoA pool  (Golgi apparatus)
   Genes: ASAH1 or ACER1 or ACER2 or ASAH2
   Evidence: PMID 16940153
   Rhea 23768; KEGG R01496; MetaNetX MNXR124941

128. ceramide:phosphatidylcholine cholinephosphotransferase, EC 2.7.8.27
   ceramide pool + PC-LD pool → SM pool + 1,2-diacylglycerol-LD-PC pool  (Golgi apparatus)
   Genes: SGMS2 or SGMS1
   Evidence: PMID 17449912, 14976195, 14685263, 4339164, 4817756
   Rhea 18765; KEGG R08969; MetaNetX MNXR124952

129. Sphingomyelin cholinephosphohydrolase, EC 3.1.4.12
   H2O + SM pool → ceramide pool + H+ + phosphocholine  (Golgi apparatus)
   Genes: SMPD3
   Rhea 19253; KEGG R02541; MetaNetX MNXR104449

130. Sphingomyelin Synthase
   ceramide pool + PC-LD pool → SM pool + 1,2-diacylglycerol-LD-PC pool  (nucleus)

131. Neutral Sphingomyelinase
   H2O + SM pool → H+ + ceramide pool + phosphocholine  (nucleus)
   Genes: SMPD3

Subsystem: Sphingolipid metabolism